Pentose phosphate pathway - Pseudonocardia sp. AL041005-10
KEGG pathway psea00030
Organism: Pseudonocardia sp. AL041005-10 (Prokaryotes > Bacteria > Actinomycetota > Pseudonocardia)
Derived from the reference map by orthology, which does not show that the pathway is active here.
Class: Metabolism > Carbohydrate metabolism

[Pentose phosphate pathway, non-oxidative phase, fructose-6P => ribose-5P (module M00007, complete in this genome)]
Step 1: D-Fructose 6-phosphate + D-Glyceraldehyde 3-phosphate <=> D-Erythrose 4-phosphate + D-Xylulose 5-phosphate (R01067, EC 2.2.1.1). Catalysed by transketolase: WY02_03325, WY02_21655, WY02_21660.
Step 2: D-Erythrose 4-phosphate + D-Fructose 6-phosphate <=> Sedoheptulose 7-phosphate + D-Glyceraldehyde 3-phosphate. Sedoheptulose 7-phosphate + D-Glyceraldehyde 3-phosphate <=> D-Erythrose 4-phosphate + D-Fructose 6-phosphate (R08575, EC 2.2.1.2). Catalysed by transaldolase: WY02_03330.
Step 3: Sedoheptulose 7-phosphate + D-Glyceraldehyde 3-phosphate <=> D-Ribose 5-phosphate + D-Xylulose 5-phosphate (R01641, EC 2.2.1.1). Catalysed by transketolase: WY02_03325, WY02_21655, WY02_21660.
Step 4: D-Xylulose 5-phosphate <=> D-Ribulose 5-phosphate. D-Ribulose 5-phosphate <=> D-Xylulose 5-phosphate (R01529, EC 5.1.3.1). Catalysed by ribulose-phosphate 3-epimerase: WY02_03875.
Step 5: D-Ribulose 5-phosphate <=> D-Ribose 5-phosphate. D-Ribose 5-phosphate <=> D-Ribulose 5-phosphate (R01056, EC 5.3.1.6). Catalysed by ribose 5-phosphate isomerase B: WY02_18485, WY02_09725.

[Pentose phosphate pathway (Pentose phosphate cycle) (module M00004, partly present)]
Step 1: beta-D-Glucose 6-phosphate => D-Glucono-1,5-lactone 6-phosphate. beta-D-Glucose 6-phosphate + NADP+ <=> D-Glucono-1,5-lactone 6-phosphate + NADPH + H+ (R02736, EC 1.1.1.363, 1.1.1.49). Catalysed by glucose-6-phosphate 1-dehydrogenase: WY02_03340, WY02_20375. Alternatively: beta-D-Glucose 6-phosphate + NAD+ <=> D-Glucono-1,5-lactone 6-phosphate + NADH + H+ (R10907, EC 1.1.1.363). Catalysed by glucose-6-phosphate 1-dehydrogenase: WY02_03340, WY02_20375.
Step 2: D-Glucono-1,5-lactone 6-phosphate => 6-Phospho-D-gluconate. Reaction R02035. No gene is listed for this step.
Step 3: 6-Phospho-D-gluconate => D-Ribulose 5-phosphate. 6-Phospho-D-gluconate + NADP+ <=> D-Ribulose 5-phosphate + CO2 + NADPH + H+ (R01528, EC 1.1.1.44). Catalysed by 6-phosphogluconate dehydrogenase: WY02_23050, WY02_16425. Alternatively: 6-Phospho-D-gluconate + NAD+ <=> D-Ribulose 5-phosphate + CO2 + NADH + H+ (R10221, EC 1.1.1.343). Catalysed by 6-phosphogluconate dehydrogenase: WY02_23050, WY02_16425.
Step 4: D-Ribulose 5-phosphate <=> D-Xylulose 5-phosphate. Reaction R01529 (WY02_03875), as in step 4 of module M00007.
Step 5: From the product of step 3: D-Ribulose 5-phosphate <=> D-Ribose 5-phosphate. Reaction R01056 (WY02_18485, WY02_09725), as in step 5 of module M00007.
Step 6: D-Ribose 5-phosphate + D-Xylulose 5-phosphate <=> Sedoheptulose 7-phosphate + D-Glyceraldehyde 3-phosphate. Reaction R01641 (WY02_03325, WY02_21655, WY02_21660), as in step 3 of module M00007.
Step 7: Sedoheptulose 7-phosphate + D-Glyceraldehyde 3-phosphate <=> D-Erythrose 4-phosphate + D-Fructose 6-phosphate. Reaction R08575 (WY02_03330), as in step 2 of module M00007.
Step 8: D-Erythrose 4-phosphate + D-Xylulose 5-phosphate <=> D-Fructose 6-phosphate + D-Glyceraldehyde 3-phosphate. Reaction R01067 (WY02_03325, WY02_21655, WY02_21660), as in step 1 of module M00007.
Step 9: D-Fructose 6-phosphate <=> alpha-D-Glucose 6-phosphate. alpha-D-Glucose 6-phosphate <=> D-Fructose 6-phosphate (R13199, EC 5.3.1.9). Catalysed by glucose-6-phosphate isomerase: WY02_03335, WY02_05835.
Step 10: alpha-D-Glucose 6-phosphate <=> beta-D-Glucose 6-phosphate (R02739, EC 5.3.1.9). Catalysed by glucose-6-phosphate isomerase: WY02_03335, WY02_05835.

[Formaldehyde assimilation, ribulose monophosphate pathway (module M00345, partly present)]
Step 1: D-Ribulose 5-phosphate + Formaldehyde <=> D-arabino-Hex-3-ulose 6-phosphate. Reaction R05338. No gene is listed for this step.
Step 2: D-arabino-Hex-3-ulose 6-phosphate <=> D-Fructose 6-phosphate. Reaction R05339. No gene is listed for this step.
Step 3: D-Fructose 6-phosphate => D-Fructose 1,6-bisphosphate. ATP + D-Fructose 6-phosphate <=> ADP + D-Fructose 1,6-bisphosphate (R00756, EC 2.7.1.11). Catalysed by 6-phosphofructokinase 1: WY02_14600.
Step 4: D-Fructose 1,6-bisphosphate <=> D-Glyceraldehyde 3-phosphate. D-Fructose 1,6-bisphosphate <=> Glycerone phosphate + D-Glyceraldehyde 3-phosphate (R01068, EC 4.1.2.13). Catalysed by fructose-bisphosphate aldolase, class II: WY02_15585.

[Further reactions]
- 2-Dehydro-3-deoxy-6-phospho-D-gluconate <=> D-Glyceraldehyde 3-phosphate + Pyruvate (R05605, EC 4.1.2.14). Catalysed by 2-dehydro-3-deoxyphosphogluconate aldolase / (4S)-4-hydroxy-2-oxoglutarate aldolase: WY02_01565.
- D-Ribose 5-phosphate <=> 5-Phospho-alpha-D-ribose 1-diphosphate. ATP + D-Ribose 5-phosphate <=> AMP + 5-Phospho-alpha-D-ribose 1-diphosphate (R01049, EC 2.7.6.1). Catalysed by ribose-phosphate pyrophosphokinase: WY02_20500.
- 2-Dehydro-3-deoxy-D-gluconate => 2-Dehydro-3-deoxy-6-phospho-D-gluconate. ATP + 2-Dehydro-3-deoxy-D-gluconate <=> ADP + 2-Dehydro-3-deoxy-6-phospho-D-gluconate (R01541, EC 2.7.1.45). Catalysed by 2-dehydro-3-deoxygluconokinase: WY02_20655.
- D-Fructose 1,6-bisphosphate => D-Fructose 6-phosphate. D-Fructose 1,6-bisphosphate + H2O <=> D-Fructose 6-phosphate + Orthophosphate (R00762, EC 3.1.3.11). Catalysed by fructose-1,6-bisphosphatase II: WY02_20985.
- alpha-D-Glucose 6-phosphate <=> beta-D-Fructose 6-phosphate (R02740, EC 5.3.1.9). Catalysed by glucose-6-phosphate isomerase: WY02_03335, WY02_05835.
- D-Gluconic acid => 6-Phospho-D-gluconate. ATP + D-Gluconic acid <=> ADP + 6-Phospho-D-gluconate (R01737, EC 2.7.1.12). Catalysed by gluconokinase: WY02_21930.
- D-Glucono-1,5-lactone => D-Gluconic acid. D-Glucono-1,5-lactone + H2O <=> D-Gluconic acid (R01519, EC 3.1.1.17). Catalysed by gluconolactonase: WY02_11340.
- D-Ribose <=> D-Ribose 5-phosphate. ATP + D-Ribose <=> ADP + D-Ribose 5-phosphate (R01051, EC 2.7.1.15). Catalysed by ribokinase: WY02_22125.
- Deoxyribose <=> 2-Deoxy-D-ribose 5-phosphate. 2-Deoxy-D-ribose 5-phosphate + ADP <=> Deoxyribose + ATP (R02750, EC 2.7.1.15). Catalysed by ribokinase: WY02_22125.

[Modules complete in this genome]
- PRPP biosynthesis, ribose-5P => PRPP (M00005)
- Pentose phosphate pathway, non-oxidative phase, fructose-6P => ribose-5P (M00007)
